A KEGG organism pathway
Organism: Staphylococcus aureus subsp. aureus SA40 (CA-MRSA) (Prokaryotes > Bacteria > Bacilli > Staphylococcus)
The steps and any description are KEGG's general ones. This genome's genes are matched to them by orthology.

Genes
* SA40_2163: extracellular solute-binding lipoprotein [K02424]
* rpoD (SA40_1432): RNA polymerase sigma factor [K03086]

The pathway described above: Flagellar assembly - Staphylococcus aureus subsp. aureus SA40 (CA-MRSA)
KEGG pathway saus02040
Class: Cellular Processes > Cell motility
